Gut microbiome atlas model msp_0468: Glycine, serine and threonine metabolism
Organism: Firmicutes bacterium CAG:41 / [Clostridium] sp. 2789STDY5834935 & sp. 2789STDY5608853 (metagenomic species pangenome msp_0468)
27 reactions.
The model file names no subsystems; reactions are grouped by the subsystem or pathway that their identifiers have in BiGG, VMH, KEGG or MetaCyc, so a group may be only a fragment of its pathway.

reaction | equation | compartment | EC | gene rule | PMID
ATP:L-aspartate 4-phosphotransferase | ATP + L-Aspartate + H+ ⇌ ADP + 4-Phospho-L-aspartate | cytosol | 2.7.2.4 | - | -
L-Aspartate-4-semialdehyde:NADP+ oxidoreductase (phosphorylating) | NADP + Phosphate + L-Aspartate4-semialdehyde ⇌ NADPH + 4-Phospho-L-aspartate | cytosol | 1.2.1.11 | - | -
L-O-Phosphoserine phosphohydrolase | H2O + phosphoserine → Phosphate + L-Serine + H+ | cytosol | 3.1.3.3 | - | -
L-serine ammonia-lyase | L-Serine → NH3 + Pyruvate | cytosol | 4.2.1.13, 4.3.1.15, 4.3.1.17, 4.3.1.19 | - | -
L-Serine:pyruvate aminotransferase | Pyruvate + L-Serine ⇌ L-Alanine + Hydroxypyruvate | cytosol | 2.6.1.51 | - | -
L-Serine:glyoxylate aminotransferase | Glyoxalate + L-Serine ⇌ Glycine + Hydroxypyruvate | cytosol | 2.6.1.45 | - | -
Aminoacetic acid:oxygen oxidoreductase (deaminating) | H2O + O2 + Glycine → NH3 + H2O2 + Glyoxalate | cytosol | 1.4.3.3, 1.4.3.19 | - | -
Glycine:2-oxoglutarate aminotransferase | 2-Oxoglutarate + Glycine ⇌ L-Glutamate + Glyoxalate | cytosol | 2.6.1.4 | - | -
3-Phosphoserine:2-oxoglutarate aminotransferase | 2-Oxoglutarate + phosphoserine ⇌ L-Glutamate + 3-Phosphonooxypyruvate | cytosol | 2.6.1.52 | - | -
3-Phospho-D-glycerate:NAD+ 2-oxidoreductase | NADH + H+ + 3-Phosphonooxypyruvate → NAD + 3-Phosphoglycerate | cytosol | 1.1.1.95 | - | -
S-Adenosyl-L-methionine:glycine methyltransferase | S-Adenosyl-L-methionine + Glycine → S-Adenosyl-homocysteine + H+ + Sarcosine | cytosol | 2.1.1.20, 2.1.1.156 | - | -
Sarcosine:oxygen oxidoreductase (demethylating) | H2O + O2 + Sarcosine → H2O2 + Glycine + Formaldehyde | cytosol | 1.5.3.1 | - | -
L-Threonine acetaldehyde-lyase | Glycine + Acetaldehyde → L-Threonine | cytosol | 4.1.2.5 | - | -
L-threonine ammonia-lyase | L-Threonine → NH3 + 2-Oxobutyrate | cytosol | 4.3.1.19 | - | -
L-Cystathionine Lysteine-lyase (deaminating) | H2O + Cystathionine ⇌ NH3 + L-Cysteine + 2-Oxobutyrate | cytosol | 4.4.1.1 | - | -
5,10-Methylenetetrahydrofolate:glycine hydroxymethyltransferase | H2O + Glycine + 5-10-Methylenetetrahydrofolate ⇌ L-Serine + Tetrahydrofolate | cytosol | 2.1.2.1 | - | -
L-Serine hydro-lyase (adding indoleglycerol-phosphate) | L-Serine + Indoleglycerol phosphate → H2O + L-Tryptophan + Glyceraldehyde3-phosphate | cytosol | 4.2.1.20 | - | -
CDPdiacylglycerol:L-serine 3-O-phosphatidyltransferase | L-Serine + CDP-diacylglycerol → CMP + H+ + ps_BS | cytosol | 2.7.8.8 | - | -
glycine:lipoylprotein oxidoreductase (decarboxylating and | Glycine + H+ + Lipoylprotein → CO2 + S-Aminomethyldihydrolipoylprotein | cytosol | 1.4.4.2 | - | -
L-Threonine:NAD+ oxidoreductase | NADH + H+ + L-2-Amino-acetoacetate → NAD + L-Threonine | cytosol | 1.1.1.103 | - | -
L-Homoserine:NAD+ oxidoreductase | NADH + H+ + L-Aspartate4-semialdehyde → NAD + L-Homoserine | cytosol | 1.1.1.3 | - | -
ATP:L-homoserine O-phosphotransferase | ATP + L-Homoserine → ADP + O-Phospho-L-homoserine | cytosol | 2.7.1.39 | - | -
O-Phospho-L-homoserine phospho-lyase (adding water) | H2O + O-Phospho-L-homoserine → Phosphate + H+ + L-Threonine | cytosol | 4.2.3.1, 4.2.99.2 | - | -
L-Homoserine:NADP+ oxidoreductase | NADPH + H+ + L-Aspartate4-semialdehyde → NADP + L-Homoserine | cytosol | 1.1.1.3 | - | -
Aminoacetone:oxygen oxidoreductase(deaminating)(flavin-containing) | H2O + O2 + Aminoacetone → NH3 + H2O2 + 2-Oxopropanal | cytosol | 1.4.3.4, 1.4.3.6, 1.4.3.21 | - | -
L-Allothreonine acetaldehyde-lyase | L-Allothreonine → Glycine + Acetaldehyde | cytosol | 4.1.2.5 | - | -
dihydrolipoylprotein:NAD+ oxidoreductase | NAD + Dihydrolipolprotein ⇌ NADH + H+ + Lipoylprotein | cytosol | 1.8.1.4 | - | -